Carnitine O-palmitoyltransferase 1, liver isoform (gene CPT1A, UniProt P50416, HMDBP00309, locus 11q13.2); also called CPT I, CPT1-L, CPTI-L, Carnitine O-palmitoyltransferase I, liver isoform, Carnitine palmitoyltransferase 1A (part 8 of 26)

Organism: Homo sapiens

Associated metabolites
TG(22:0/18:1(9Z)/14:1(9Z)); TG(22:0/18:1(9Z)/16:1(9Z)); TG(22:0/18:1(9Z)/18:1(11Z)); TG(22:0/18:1(9Z)/18:1(9Z)); TG(22:0/18:1(9Z)/20:1(11Z)); TG(22:0/18:1(9Z)/20:3(5Z,8Z,11Z)); TG(22:0/18:1(9Z)/22:1(13Z)); TG(22:0/18:1(9Z)/24:1(15Z)); TG(22:0/18:1(9Z)/18:2(9Z,12Z)); TG(22:0/18:1(9Z)/18:3(6Z,9Z,12Z)); TG(22:0/18:1(9Z)/20:2n6); TG(22:0/18:1(9Z)/20:3n6); TG(22:0/18:1(9Z)/20:4(5Z,8Z,11Z,14Z)); TG(22:0/18:1(9Z)/22:2(13Z,16Z)); TG(22:0/18:1(9Z)/22:4(7Z,10Z,13Z,16Z)); TG(22:0/18:1(9Z)/22:5(4Z,7Z,10Z,13Z,16Z)); TG(22:0/18:1(9Z)/18:3(9Z,12Z,15Z)); TG(22:0/18:1(9Z)/18:4(6Z,9Z,12Z,15Z)); TG(22:0/18:1(9Z)/20:4(8Z,11Z,14Z,17Z)); TG(22:0/18:1(9Z)/20:5(5Z,8Z,11Z,14Z,17Z)); TG(22:0/18:1(9Z)/22:5(7Z,10Z,13Z,16Z,19Z)); TG(22:0/18:1(9Z)/22:6(4Z,7Z,10Z,13Z,16Z,19Z)); TG(22:0/18:1(9Z)/O-18:0); TG(22:0/20:1(11Z)/22:0); TG(22:0/20:1(11Z)/24:0); TG(22:0/20:1(11Z)/14:1(9Z)); TG(22:0/20:1(11Z)/16:1(9Z)); TG(22:0/20:1(11Z)/18:1(11Z)); TG(22:0/20:1(11Z)/18:1(9Z)); TG(22:0/20:1(11Z)/20:1(11Z)); TG(22:0/20:1(11Z)/20:3(5Z,8Z,11Z)); TG(22:0/20:1(11Z)/22:1(13Z)); TG(22:0/20:1(11Z)/24:1(15Z)); TG(22:0/20:1(11Z)/18:2(9Z,12Z)); TG(22:0/20:1(11Z)/18:3(6Z,9Z,12Z)); TG(22:0/20:1(11Z)/20:2n6); TG(22:0/20:1(11Z)/20:3n6); TG(22:0/20:1(11Z)/20:4(5Z,8Z,11Z,14Z)); TG(22:0/20:1(11Z)/22:2(13Z,16Z)); TG(22:0/20:1(11Z)/22:4(7Z,10Z,13Z,16Z)); TG(22:0/20:1(11Z)/22:5(4Z,7Z,10Z,13Z,16Z)); TG(22:0/20:1(11Z)/18:3(9Z,12Z,15Z)); TG(22:0/20:1(11Z)/18:4(6Z,9Z,12Z,15Z)); TG(22:0/20:1(11Z)/20:4(8Z,11Z,14Z,17Z)); TG(22:0/20:1(11Z)/20:5(5Z,8Z,11Z,14Z,17Z)); TG(22:0/20:1(11Z)/22:5(7Z,10Z,13Z,16Z,19Z)); TG(22:0/20:1(11Z)/22:6(4Z,7Z,10Z,13Z,16Z,19Z)); TG(22:0/20:1(11Z)/O-18:0); TG(22:0/20:3(5Z,8Z,11Z)/22:0); TG(22:0/20:3(5Z,8Z,11Z)/24:0); TG(22:0/20:3(5Z,8Z,11Z)/14:1(9Z)); TG(22:0/20:3(5Z,8Z,11Z)/16:1(9Z)); TG(22:0/20:3(5Z,8Z,11Z)/18:1(11Z)); TG(22:0/20:3(5Z,8Z,11Z)/18:1(9Z)); TG(22:0/20:3(5Z,8Z,11Z)/20:1(11Z)); TG(22:0/20:3(5Z,8Z,11Z)/20:3(5Z,8Z,11Z)); TG(22:0/20:3(5Z,8Z,11Z)/22:1(13Z)); TG(22:0/20:3(5Z,8Z,11Z)/24:1(15Z)); TG(22:0/20:3(5Z,8Z,11Z)/18:2(9Z,12Z)); TG(22:0/20:3(5Z,8Z,11Z)/18:3(6Z,9Z,12Z)); TG(22:0/20:3(5Z,8Z,11Z)/20:2n6); TG(22:0/20:3(5Z,8Z,11Z)/20:3n6); TG(22:0/20:3(5Z,8Z,11Z)/20:4(5Z,8Z,11Z,14Z)); TG(22:0/20:3(5Z,8Z,11Z)/22:2(13Z,16Z)); TG(22:0/20:3(5Z,8Z,11Z)/22:4(7Z,10Z,13Z,16Z)); TG(22:0/20:3(5Z,8Z,11Z)/22:5(4Z,7Z,10Z,13Z,16Z)); TG(22:0/20:3(5Z,8Z,11Z)/18:3(9Z,12Z,15Z)); TG(22:0/20:3(5Z,8Z,11Z)/18:4(6Z,9Z,12Z,15Z)); TG(22:0/20:3(5Z,8Z,11Z)/20:4(8Z,11Z,14Z,17Z)); TG(22:0/20:3(5Z,8Z,11Z)/20:5(5Z,8Z,11Z,14Z,17Z)); TG(22:0/20:3(5Z,8Z,11Z)/22:5(7Z,10Z,13Z,16Z,19Z)); TG(22:0/20:3(5Z,8Z,11Z)/22:6(4Z,7Z,10Z,13Z,16Z,19Z)); TG(22:0/20:3(5Z,8Z,11Z)/O-18:0); TG(22:0/22:1(13Z)/22:0); TG(22:0/22:1(13Z)/24:0); TG(22:0/22:1(13Z)/14:1(9Z)); TG(22:0/22:1(13Z)/16:1(9Z)); TG(22:0/22:1(13Z)/18:1(11Z)); TG(22:0/22:1(13Z)/18:1(9Z)); TG(22:0/22:1(13Z)/20:1(11Z)); TG(22:0/22:1(13Z)/20:3(5Z,8Z,11Z)); TG(22:0/22:1(13Z)/22:1(13Z)); TG(22:0/22:1(13Z)/24:1(15Z)); TG(22:0/22:1(13Z)/18:2(9Z,12Z)); TG(22:0/22:1(13Z)/18:3(6Z,9Z,12Z)); TG(22:0/22:1(13Z)/20:2n6); TG(22:0/22:1(13Z)/20:3n6); TG(22:0/22:1(13Z)/20:4(5Z,8Z,11Z,14Z)); TG(22:0/22:1(13Z)/22:2(13Z,16Z)); TG(22:0/22:1(13Z)/22:4(7Z,10Z,13Z,16Z)); TG(22:0/22:1(13Z)/22:5(4Z,7Z,10Z,13Z,16Z)); TG(22:0/22:1(13Z)/18:3(9Z,12Z,15Z)); TG(22:0/22:1(13Z)/18:4(6Z,9Z,12Z,15Z)); TG(22:0/22:1(13Z)/20:4(8Z,11Z,14Z,17Z)); TG(22:0/22:1(13Z)/20:5(5Z,8Z,11Z,14Z,17Z)); TG(22:0/22:1(13Z)/22:5(7Z,10Z,13Z,16Z,19Z)); TG(22:0/22:1(13Z)/22:6(4Z,7Z,10Z,13Z,16Z,19Z)); TG(22:0/22:1(13Z)/O-18:0); TG(22:0/24:1(15Z)/22:0); TG(22:0/24:1(15Z)/24:0); TG(22:0/24:1(15Z)/14:1(9Z)); TG(22:0/24:1(15Z)/16:1(9Z)); TG(22:0/24:1(15Z)/18:1(11Z)); TG(22:0/24:1(15Z)/18:1(9Z)); TG(22:0/24:1(15Z)/20:1(11Z)); TG(22:0/24:1(15Z)/20:3(5Z,8Z,11Z)); TG(22:0/24:1(15Z)/22:1(13Z)); TG(22:0/24:1(15Z)/24:1(15Z)); TG(22:0/24:1(15Z)/18:2(9Z,12Z)); TG(22:0/24:1(15Z)/18:3(6Z,9Z,12Z)); TG(22:0/24:1(15Z)/20:2n6); TG(22:0/24:1(15Z)/20:3n6); TG(22:0/24:1(15Z)/20:4(5Z,8Z,11Z,14Z)); TG(22:0/24:1(15Z)/22:2(13Z,16Z)); TG(22:0/24:1(15Z)/22:4(7Z,10Z,13Z,16Z)); TG(22:0/24:1(15Z)/22:5(4Z,7Z,10Z,13Z,16Z)); TG(22:0/24:1(15Z)/18:3(9Z,12Z,15Z)); TG(22:0/24:1(15Z)/18:4(6Z,9Z,12Z,15Z)); TG(22:0/24:1(15Z)/20:4(8Z,11Z,14Z,17Z)); TG(22:0/24:1(15Z)/20:5(5Z,8Z,11Z,14Z,17Z)); TG(22:0/24:1(15Z)/22:5(7Z,10Z,13Z,16Z,19Z)); TG(22:0/24:1(15Z)/22:6(4Z,7Z,10Z,13Z,16Z,19Z)); TG(22:0/24:1(15Z)/O-18:0); TG(22:0/18:2(9Z,12Z)/22:0); TG(22:0/18:2(9Z,12Z)/24:0); TG(22:0/18:2(9Z,12Z)/14:1(9Z)); TG(22:0/18:2(9Z,12Z)/16:1(9Z)); TG(22:0/18:2(9Z,12Z)/18:1(11Z)); TG(22:0/18:2(9Z,12Z)/18:1(9Z)); TG(22:0/18:2(9Z,12Z)/20:1(11Z)); TG(22:0/18:2(9Z,12Z)/20:3(5Z,8Z,11Z)); TG(22:0/18:2(9Z,12Z)/22:1(13Z)); TG(22:0/18:2(9Z,12Z)/24:1(15Z)); TG(22:0/18:2(9Z,12Z)/18:2(9Z,12Z)); TG(22:0/18:2(9Z,12Z)/18:3(6Z,9Z,12Z)); TG(22:0/18:2(9Z,12Z)/20:2n6); TG(22:0/18:2(9Z,12Z)/20:3n6); TG(22:0/18:2(9Z,12Z)/20:4(5Z,8Z,11Z,14Z)); TG(22:0/18:2(9Z,12Z)/22:2(13Z,16Z)); TG(22:0/18:2(9Z,12Z)/22:4(7Z,10Z,13Z,16Z)); TG(22:0/18:2(9Z,12Z)/22:5(4Z,7Z,10Z,13Z,16Z)); TG(22:0/18:2(9Z,12Z)/18:3(9Z,12Z,15Z)); TG(22:0/18:2(9Z,12Z)/18:4(6Z,9Z,12Z,15Z)); TG(22:0/18:2(9Z,12Z)/20:4(8Z,11Z,14Z,17Z)); TG(22:0/18:2(9Z,12Z)/20:5(5Z,8Z,11Z,14Z,17Z)); TG(22:0/18:2(9Z,12Z)/22:5(7Z,10Z,13Z,16Z,19Z)); TG(22:0/18:2(9Z,12Z)/22:6(4Z,7Z,10Z,13Z,16Z,19Z)); TG(22:0/18:2(9Z,12Z)/O-18:0); TG(22:0/18:3(6Z,9Z,12Z)/22:0); TG(22:0/18:3(6Z,9Z,12Z)/24:0); TG(22:0/18:3(6Z,9Z,12Z)/14:1(9Z)); TG(22:0/18:3(6Z,9Z,12Z)/16:1(9Z)); TG(22:0/18:3(6Z,9Z,12Z)/18:1(11Z)); TG(22:0/18:3(6Z,9Z,12Z)/18:1(9Z)); TG(22:0/18:3(6Z,9Z,12Z)/20:1(11Z)); TG(22:0/18:3(6Z,9Z,12Z)/20:3(5Z,8Z,11Z)); TG(22:0/18:3(6Z,9Z,12Z)/22:1(13Z)); TG(22:0/18:3(6Z,9Z,12Z)/24:1(15Z)); TG(22:0/18:3(6Z,9Z,12Z)/18:2(9Z,12Z)); TG(22:0/18:3(6Z,9Z,12Z)/18:3(6Z,9Z,12Z)); TG(22:0/18:3(6Z,9Z,12Z)/20:2n6); TG(22:0/18:3(6Z,9Z,12Z)/20:3n6); TG(22:0/18:3(6Z,9Z,12Z)/20:4(5Z,8Z,11Z,14Z)); TG(22:0/18:3(6Z,9Z,12Z)/22:2(13Z,16Z)); TG(22:0/18:3(6Z,9Z,12Z)/22:4(7Z,10Z,13Z,16Z)); TG(22:0/18:3(6Z,9Z,12Z)/22:5(4Z,7Z,10Z,13Z,16Z)); TG(22:0/18:3(6Z,9Z,12Z)/18:3(9Z,12Z,15Z)); TG(22:0/18:3(6Z,9Z,12Z)/18:4(6Z,9Z,12Z,15Z)); TG(22:0/18:3(6Z,9Z,12Z)/20:4(8Z,11Z,14Z,17Z)); TG(22:0/18:3(6Z,9Z,12Z)/20:5(5Z,8Z,11Z,14Z,17Z)); TG(22:0/18:3(6Z,9Z,12Z)/22:5(7Z,10Z,13Z,16Z,19Z)); TG(22:0/18:3(6Z,9Z,12Z)/22:6(4Z,7Z,10Z,13Z,16Z,19Z)); TG(22:0/18:3(6Z,9Z,12Z)/O-18:0); TG(22:0/20:2n6/22:0); TG(22:0/20:2n6/24:0); TG(22:0/20:2n6/14:1(9Z)); TG(22:0/20:2n6/16:1(9Z)); TG(22:0/20:2n6/18:1(11Z)); TG(22:0/20:2n6/18:1(9Z)); TG(22:0/20:2n6/20:1(11Z)); TG(22:0/20:2n6/20:3(5Z,8Z,11Z)); TG(22:0/20:2n6/22:1(13Z)); TG(22:0/20:2n6/24:1(15Z)); TG(22:0/20:2n6/18:2(9Z,12Z)); TG(22:0/20:2n6/18:3(6Z,9Z,12Z)); TG(22:0/20:2n6/20:2n6); TG(22:0/20:2n6/20:3n6); TG(22:0/20:2n6/20:4(5Z,8Z,11Z,14Z)); TG(22:0/20:2n6/22:2(13Z,16Z)); TG(22:0/20:2n6/22:4(7Z,10Z,13Z,16Z)); TG(22:0/20:2n6/22:5(4Z,7Z,10Z,13Z,16Z)); TG(22:0/20:2n6/18:3(9Z,12Z,15Z)); TG(22:0/20:2n6/18:4(6Z,9Z,12Z,15Z)); TG(22:0/20:2n6/20:4(8Z,11Z,14Z,17Z)); TG(22:0/20:2n6/20:5(5Z,8Z,11Z,14Z,17Z)); TG(22:0/20:2n6/22:5(7Z,10Z,13Z,16Z,19Z)); TG(22:0/20:2n6/22:6(4Z,7Z,10Z,13Z,16Z,19Z)); TG(22:0/20:2n6/O-18:0); TG(22:0/20:3n6/22:0); TG(22:0/20:3n6/24:0); TG(22:0/20:3n6/14:1(9Z)); TG(22:0/20:3n6/16:1(9Z)); TG(22:0/20:3n6/18:1(11Z)); TG(22:0/20:3n6/18:1(9Z)); TG(22:0/20:3n6/20:1(11Z)); TG(22:0/20:3n6/20:3(5Z,8Z,11Z)); TG(22:0/20:3n6/22:1(13Z)); TG(22:0/20:3n6/24:1(15Z)); TG(22:0/20:3n6/18:2(9Z,12Z)); TG(22:0/20:3n6/18:3(6Z,9Z,12Z)); TG(22:0/20:3n6/20:2n6); TG(22:0/20:3n6/20:3n6); TG(22:0/20:3n6/20:4(5Z,8Z,11Z,14Z)); TG(22:0/20:3n6/22:2(13Z,16Z)); TG(22:0/20:3n6/22:4(7Z,10Z,13Z,16Z)); TG(22:0/20:3n6/22:5(4Z,7Z,10Z,13Z,16Z)); TG(22:0/20:3n6/18:3(9Z,12Z,15Z)); TG(22:0/20:3n6/18:4(6Z,9Z,12Z,15Z)); TG(22:0/20:3n6/20:4(8Z,11Z,14Z,17Z)); TG(22:0/20:3n6/20:5(5Z,8Z,11Z,14Z,17Z)); TG(22:0/20:3n6/22:5(7Z,10Z,13Z,16Z,19Z)); TG(22:0/20:3n6/22:6(4Z,7Z,10Z,13Z,16Z,19Z)); TG(22:0/20:3n6/O-18:0); TG(22:0/20:4(5Z,8Z,11Z,14Z)/22:0); TG(22:0/20:4(5Z,8Z,11Z,14Z)/24:0); TG(22:0/20:4(5Z,8Z,11Z,14Z)/14:1(9Z)); TG(22:0/20:4(5Z,8Z,11Z,14Z)/16:1(9Z)); TG(22:0/20:4(5Z,8Z,11Z,14Z)/18:1(11Z)); TG(22:0/20:4(5Z,8Z,11Z,14Z)/18:1(9Z)); TG(22:0/20:4(5Z,8Z,11Z,14Z)/20:1(11Z)); TG(22:0/20:4(5Z,8Z,11Z,14Z)/20:3(5Z,8Z,11Z)); TG(22:0/20:4(5Z,8Z,11Z,14Z)/22:1(13Z)); TG(22:0/20:4(5Z,8Z,11Z,14Z)/24:1(15Z)); TG(22:0/20:4(5Z,8Z,11Z,14Z)/18:2(9Z,12Z)); TG(22:0/20:4(5Z,8Z,11Z,14Z)/18:3(6Z,9Z,12Z)); TG(22:0/20:4(5Z,8Z,11Z,14Z)/20:2n6); TG(22:0/20:4(5Z,8Z,11Z,14Z)/20:3n6); TG(22:0/20:4(5Z,8Z,11Z,14Z)/20:4(5Z,8Z,11Z,14Z)); TG(22:0/20:4(5Z,8Z,11Z,14Z)/22:2(13Z,16Z)); TG(22:0/20:4(5Z,8Z,11Z,14Z)/22:4(7Z,10Z,13Z,16Z)); TG(22:0/20:4(5Z,8Z,11Z,14Z)/22:5(4Z,7Z,10Z,13Z,16Z)); TG(22:0/20:4(5Z,8Z,11Z,14Z)/18:3(9Z,12Z,15Z)); TG(22:0/20:4(5Z,8Z,11Z,14Z)/18:4(6Z,9Z,12Z,15Z)); TG(22:0/20:4(5Z,8Z,11Z,14Z)/20:4(8Z,11Z,14Z,17Z)); TG(22:0/20:4(5Z,8Z,11Z,14Z)/20:5(5Z,8Z,11Z,14Z,17Z)); TG(22:0/20:4(5Z,8Z,11Z,14Z)/22:5(7Z,10Z,13Z,16Z,19Z)); TG(22:0/20:4(5Z,8Z,11Z,14Z)/22:6(4Z,7Z,10Z,13Z,16Z,19Z)); TG(22:0/20:4(5Z,8Z,11Z,14Z)/O-18:0); TG(22:0/22:2(13Z,16Z)/22:0); TG(22:0/22:2(13Z,16Z)/24:0); TG(22:0/22:2(13Z,16Z)/14:1(9Z)); TG(22:0/22:2(13Z,16Z)/16:1(9Z)); TG(22:0/22:2(13Z,16Z)/18:1(11Z)); TG(22:0/22:2(13Z,16Z)/18:1(9Z)); TG(22:0/22:2(13Z,16Z)/20:1(11Z)); TG(22:0/22:2(13Z,16Z)/20:3(5Z,8Z,11Z)); TG(22:0/22:2(13Z,16Z)/22:1(13Z)); TG(22:0/22:2(13Z,16Z)/24:1(15Z)); TG(22:0/22:2(13Z,16Z)/18:2(9Z,12Z)); TG(22:0/22:2(13Z,16Z)/18:3(6Z,9Z,12Z)); TG(22:0/22:2(13Z,16Z)/20:2n6); TG(22:0/22:2(13Z,16Z)/20:3n6); TG(22:0/22:2(13Z,16Z)/20:4(5Z,8Z,11Z,14Z)); TG(22:0/22:2(13Z,16Z)/22:2(13Z,16Z)); TG(22:0/22:2(13Z,16Z)/22:4(7Z,10Z,13Z,16Z)); TG(22:0/22:2(13Z,16Z)/22:5(4Z,7Z,10Z,13Z,16Z)); TG(22:0/22:2(13Z,16Z)/18:3(9Z,12Z,15Z)); TG(22:0/22:2(13Z,16Z)/18:4(6Z,9Z,12Z,15Z)); TG(22:0/22:2(13Z,16Z)/20:4(8Z,11Z,14Z,17Z)); TG(22:0/22:2(13Z,16Z)/20:5(5Z,8Z,11Z,14Z,17Z)); TG(22:0/22:2(13Z,16Z)/22:5(7Z,10Z,13Z,16Z,19Z)); TG(22:0/22:2(13Z,16Z)/22:6(4Z,7Z,10Z,13Z,16Z,19Z)); TG(22:0/22:2(13Z,16Z)/O-18:0); TG(22:0/22:4(7Z,10Z,13Z,16Z)/22:0); TG(22:0/22:4(7Z,10Z,13Z,16Z)/24:0); TG(22:0/22:4(7Z,10Z,13Z,16Z)/14:1(9Z)); TG(22:0/22:4(7Z,10Z,13Z,16Z)/16:1(9Z)); TG(22:0/22:4(7Z,10Z,13Z,16Z)/18:1(11Z)); TG(22:0/22:4(7Z,10Z,13Z,16Z)/18:1(9Z)); TG(22:0/22:4(7Z,10Z,13Z,16Z)/20:1(11Z)); TG(22:0/22:4(7Z,10Z,13Z,16Z)/20:3(5Z,8Z,11Z)); TG(22:0/22:4(7Z,10Z,13Z,16Z)/22:1(13Z)); TG(22:0/22:4(7Z,10Z,13Z,16Z)/24:1(15Z)); TG(22:0/22:4(7Z,10Z,13Z,16Z)/18:2(9Z,12Z)); TG(22:0/22:4(7Z,10Z,13Z,16Z)/18:3(6Z,9Z,12Z)); TG(22:0/22:4(7Z,10Z,13Z,16Z)/20:2n6); TG(22:0/22:4(7Z,10Z,13Z,16Z)/20:3n6); TG(22:0/22:4(7Z,10Z,13Z,16Z)/20:4(5Z,8Z,11Z,14Z)); TG(22:0/22:4(7Z,10Z,13Z,16Z)/22:2(13Z,16Z)); TG(22:0/22:4(7Z,10Z,13Z,16Z)/22:4(7Z,10Z,13Z,16Z)); TG(22:0/22:4(7Z,10Z,13Z,16Z)/22:5(4Z,7Z,10Z,13Z,16Z)); TG(22:0/22:4(7Z,10Z,13Z,16Z)/18:3(9Z,12Z,15Z)); TG(22:0/22:4(7Z,10Z,13Z,16Z)/18:4(6Z,9Z,12Z,15Z)); TG(22:0/22:4(7Z,10Z,13Z,16Z)/20:4(8Z,11Z,14Z,17Z)); TG(22:0/22:4(7Z,10Z,13Z,16Z)/20:5(5Z,8Z,11Z,14Z,17Z)); TG(22:0/22:4(7Z,10Z,13Z,16Z)/22:5(7Z,10Z,13Z,16Z,19Z)); TG(22:0/22:4(7Z,10Z,13Z,16Z)/22:6(4Z,7Z,10Z,13Z,16Z,19Z)); TG(22:0/22:4(7Z,10Z,13Z,16Z)/O-18:0); TG(22:0/22:5(4Z,7Z,10Z,13Z,16Z)/22:0); TG(22:0/22:5(4Z,7Z,10Z,13Z,16Z)/24:0); TG(22:0/22:5(4Z,7Z,10Z,13Z,16Z)/14:1(9Z)); TG(22:0/22:5(4Z,7Z,10Z,13Z,16Z)/16:1(9Z)); TG(22:0/22:5(4Z,7Z,10Z,13Z,16Z)/18:1(11Z)); TG(22:0/22:5(4Z,7Z,10Z,13Z,16Z)/18:1(9Z)); TG(22:0/22:5(4Z,7Z,10Z,13Z,16Z)/20:1(11Z)); TG(22:0/22:5(4Z,7Z,10Z,13Z,16Z)/20:3(5Z,8Z,11Z)); TG(22:0/22:5(4Z,7Z,10Z,13Z,16Z)/22:1(13Z)); TG(22:0/22:5(4Z,7Z,10Z,13Z,16Z)/24:1(15Z)); TG(22:0/22:5(4Z,7Z,10Z,13Z,16Z)/18:2(9Z,12Z)); TG(22:0/22:5(4Z,7Z,10Z,13Z,16Z)/18:3(6Z,9Z,12Z)); TG(22:0/22:5(4Z,7Z,10Z,13Z,16Z)/20:2n6); TG(22:0/22:5(4Z,7Z,10Z,13Z,16Z)/20:3n6); TG(22:0/22:5(4Z,7Z,10Z,13Z,16Z)/20:4(5Z,8Z,11Z,14Z)); TG(22:0/22:5(4Z,7Z,10Z,13Z,16Z)/22:2(13Z,16Z)); TG(22:0/22:5(4Z,7Z,10Z,13Z,16Z)/22:4(7Z,10Z,13Z,16Z)); TG(22:0/22:5(4Z,7Z,10Z,13Z,16Z)/22:5(4Z,7Z,10Z,13Z,16Z)); TG(22:0/22:5(4Z,7Z,10Z,13Z,16Z)/18:3(9Z,12Z,15Z)); TG(22:0/22:5(4Z,7Z,10Z,13Z,16Z)/18:4(6Z,9Z,12Z,15Z)); TG(22:0/22:5(4Z,7Z,10Z,13Z,16Z)/20:4(8Z,11Z,14Z,17Z)); TG(22:0/22:5(4Z,7Z,10Z,13Z,16Z)/20:5(5Z,8Z,11Z,14Z,17Z)); TG(22:0/22:5(4Z,7Z,10Z,13Z,16Z)/22:5(7Z,10Z,13Z,16Z,19Z)); TG(22:0/22:5(4Z,7Z,10Z,13Z,16Z)/22:6(4Z,7Z,10Z,13Z,16Z,19Z)); TG(22:0/22:5(4Z,7Z,10Z,13Z,16Z)/O-18:0); TG(22:0/18:3(9Z,12Z,15Z)/22:0); TG(22:0/18:3(9Z,12Z,15Z)/24:0); TG(22:0/18:3(9Z,12Z,15Z)/14:1(9Z)); TG(22:0/18:3(9Z,12Z,15Z)/16:1(9Z)); TG(22:0/18:3(9Z,12Z,15Z)/18:1(11Z)); TG(22:0/18:3(9Z,12Z,15Z)/18:1(9Z)); TG(22:0/18:3(9Z,12Z,15Z)/20:1(11Z)); TG(22:0/18:3(9Z,12Z,15Z)/20:3(5Z,8Z,11Z)); TG(22:0/18:3(9Z,12Z,15Z)/22:1(13Z)); TG(22:0/18:3(9Z,12Z,15Z)/24:1(15Z)); TG(22:0/18:3(9Z,12Z,15Z)/18:2(9Z,12Z)); TG(22:0/18:3(9Z,12Z,15Z)/18:3(6Z,9Z,12Z)); TG(22:0/18:3(9Z,12Z,15Z)/20:2n6); TG(22:0/18:3(9Z,12Z,15Z)/20:3n6); TG(22:0/18:3(9Z,12Z,15Z)/20:4(5Z,8Z,11Z,14Z)); TG(22:0/18:3(9Z,12Z,15Z)/22:2(13Z,16Z)); TG(22:0/18:3(9Z,12Z,15Z)/22:4(7Z,10Z,13Z,16Z)); TG(22:0/18:3(9Z,12Z,15Z)/22:5(4Z,7Z,10Z,13Z,16Z)); TG(22:0/18:3(9Z,12Z,15Z)/18:3(9Z,12Z,15Z)); TG(22:0/18:3(9Z,12Z,15Z)/18:4(6Z,9Z,12Z,15Z)); TG(22:0/18:3(9Z,12Z,15Z)/20:4(8Z,11Z,14Z,17Z)); TG(22:0/18:3(9Z,12Z,15Z)/20:5(5Z,8Z,11Z,14Z,17Z)); TG(22:0/18:3(9Z,12Z,15Z)/22:5(7Z,10Z,13Z,16Z,19Z)); TG(22:0/18:3(9Z,12Z,15Z)/22:6(4Z,7Z,10Z,13Z,16Z,19Z)); TG(22:0/18:3(9Z,12Z,15Z)/O-18:0); TG(22:0/18:4(6Z,9Z,12Z,15Z)/22:0); TG(22:0/18:4(6Z,9Z,12Z,15Z)/24:0); TG(22:0/18:4(6Z,9Z,12Z,15Z)/14:1(9Z)); TG(22:0/18:4(6Z,9Z,12Z,15Z)/16:1(9Z)); TG(22:0/18:4(6Z,9Z,12Z,15Z)/18:1(11Z)); TG(22:0/18:4(6Z,9Z,12Z,15Z)/18:1(9Z)); TG(22:0/18:4(6Z,9Z,12Z,15Z)/20:1(11Z)); TG(22:0/18:4(6Z,9Z,12Z,15Z)/20:3(5Z,8Z,11Z)); TG(22:0/18:4(6Z,9Z,12Z,15Z)/22:1(13Z)); TG(22:0/18:4(6Z,9Z,12Z,15Z)/24:1(15Z)); TG(22:0/18:4(6Z,9Z,12Z,15Z)/18:2(9Z,12Z)); TG(22:0/18:4(6Z,9Z,12Z,15Z)/18:3(6Z,9Z,12Z)); TG(22:0/18:4(6Z,9Z,12Z,15Z)/20:2n6); TG(22:0/18:4(6Z,9Z,12Z,15Z)/20:3n6); TG(22:0/18:4(6Z,9Z,12Z,15Z)/20:4(5Z,8Z,11Z,14Z)); TG(22:0/18:4(6Z,9Z,12Z,15Z)/22:2(13Z,16Z)); TG(22:0/18:4(6Z,9Z,12Z,15Z)/22:4(7Z,10Z,13Z,16Z)); TG(22:0/18:4(6Z,9Z,12Z,15Z)/22:5(4Z,7Z,10Z,13Z,16Z)); TG(22:0/18:4(6Z,9Z,12Z,15Z)/18:3(9Z,12Z,15Z)); TG(22:0/18:4(6Z,9Z,12Z,15Z)/18:4(6Z,9Z,12Z,15Z)); TG(22:0/18:4(6Z,9Z,12Z,15Z)/20:4(8Z,11Z,14Z,17Z)); TG(22:0/18:4(6Z,9Z,12Z,15Z)/20:5(5Z,8Z,11Z,14Z,17Z)); TG(22:0/18:4(6Z,9Z,12Z,15Z)/22:5(7Z,10Z,13Z,16Z,19Z)); TG(22:0/18:4(6Z,9Z,12Z,15Z)/22:6(4Z,7Z,10Z,13Z,16Z,19Z)); TG(22:0/18:4(6Z,9Z,12Z,15Z)/O-18:0); TG(22:0/20:4(8Z,11Z,14Z,17Z)/22:0); TG(22:0/20:4(8Z,11Z,14Z,17Z)/24:0); TG(22:0/20:4(8Z,11Z,14Z,17Z)/14:1(9Z)); TG(22:0/20:4(8Z,11Z,14Z,17Z)/16:1(9Z)); TG(22:0/20:4(8Z,11Z,14Z,17Z)/18:1(11Z)); TG(22:0/20:4(8Z,11Z,14Z,17Z)/18:1(9Z)); TG(22:0/20:4(8Z,11Z,14Z,17Z)/20:1(11Z)); TG(22:0/20:4(8Z,11Z,14Z,17Z)/20:3(5Z,8Z,11Z)); TG(22:0/20:4(8Z,11Z,14Z,17Z)/22:1(13Z)); TG(22:0/20:4(8Z,11Z,14Z,17Z)/24:1(15Z)); TG(22:0/20:4(8Z,11Z,14Z,17Z)/18:2(9Z,12Z)); TG(22:0/20:4(8Z,11Z,14Z,17Z)/18:3(6Z,9Z,12Z)); TG(22:0/20:4(8Z,11Z,14Z,17Z)/20:2n6); TG(22:0/20:4(8Z,11Z,14Z,17Z)/20:3n6); TG(22:0/20:4(8Z,11Z,14Z,17Z)/20:4(5Z,8Z,11Z,14Z)); TG(22:0/20:4(8Z,11Z,14Z,17Z)/22:2(13Z,16Z)); TG(22:0/20:4(8Z,11Z,14Z,17Z)/22:4(7Z,10Z,13Z,16Z)); TG(22:0/20:4(8Z,11Z,14Z,17Z)/22:5(4Z,7Z,10Z,13Z,16Z)); TG(22:0/20:4(8Z,11Z,14Z,17Z)/18:3(9Z,12Z,15Z)); TG(22:0/20:4(8Z,11Z,14Z,17Z)/18:4(6Z,9Z,12Z,15Z)); TG(22:0/20:4(8Z,11Z,14Z,17Z)/20:4(8Z,11Z,14Z,17Z)); TG(22:0/20:4(8Z,11Z,14Z,17Z)/20:5(5Z,8Z,11Z,14Z,17Z)); TG(22:0/20:4(8Z,11Z,14Z,17Z)/22:5(7Z,10Z,13Z,16Z,19Z)); TG(22:0/20:4(8Z,11Z,14Z,17Z)/22:6(4Z,7Z,10Z,13Z,16Z,19Z)); TG(22:0/20:4(8Z,11Z,14Z,17Z)/O-18:0); TG(22:0/20:5(5Z,8Z,11Z,14Z,17Z)/22:0); TG(22:0/20:5(5Z,8Z,11Z,14Z,17Z)/24:0); TG(22:0/20:5(5Z,8Z,11Z,14Z,17Z)/14:1(9Z)); TG(22:0/20:5(5Z,8Z,11Z,14Z,17Z)/16:1(9Z)); TG(22:0/20:5(5Z,8Z,11Z,14Z,17Z)/18:1(11Z)); TG(22:0/20:5(5Z,8Z,11Z,14Z,17Z)/18:1(9Z)); TG(22:0/20:5(5Z,8Z,11Z,14Z,17Z)/20:1(11Z)); TG(22:0/20:5(5Z,8Z,11Z,14Z,17Z)/20:3(5Z,8Z,11Z)); TG(22:0/20:5(5Z,8Z,11Z,14Z,17Z)/22:1(13Z)); TG(22:0/20:5(5Z,8Z,11Z,14Z,17Z)/24:1(15Z)); TG(22:0/20:5(5Z,8Z,11Z,14Z,17Z)/18:2(9Z,12Z)); TG(22:0/20:5(5Z,8Z,11Z,14Z,17Z)/18:3(6Z,9Z,12Z)); TG(22:0/20:5(5Z,8Z,11Z,14Z,17Z)/20:2n6); TG(22:0/20:5(5Z,8Z,11Z,14Z,17Z)/20:3n6); TG(22:0/20:5(5Z,8Z,11Z,14Z,17Z)/20:4(5Z,8Z,11Z,14Z)); TG(22:0/20:5(5Z,8Z,11Z,14Z,17Z)/22:2(13Z,16Z)); TG(22:0/20:5(5Z,8Z,11Z,14Z,17Z)/22:4(7Z,10Z,13Z,16Z)); TG(22:0/20:5(5Z,8Z,11Z,14Z,17Z)/22:5(4Z,7Z,10Z,13Z,16Z)); TG(22:0/20:5(5Z,8Z,11Z,14Z,17Z)/18:3(9Z,12Z,15Z)); TG(22:0/20:5(5Z,8Z,11Z,14Z,17Z)/18:4(6Z,9Z,12Z,15Z)); TG(22:0/20:5(5Z,8Z,11Z,14Z,17Z)/20:4(8Z,11Z,14Z,17Z)); TG(22:0/20:5(5Z,8Z,11Z,14Z,17Z)/20:5(5Z,8Z,11Z,14Z,17Z)); TG(22:0/20:5(5Z,8Z,11Z,14Z,17Z)/22:5(7Z,10Z,13Z,16Z,19Z)); TG(22:0/20:5(5Z,8Z,11Z,14Z,17Z)/22:6(4Z,7Z,10Z,13Z,16Z,19Z)); TG(22:0/20:5(5Z,8Z,11Z,14Z,17Z)/O-18:0); TG(22:0/22:5(7Z,10Z,13Z,16Z,19Z)/22:0); TG(22:0/22:5(7Z,10Z,13Z,16Z,19Z)/24:0); TG(22:0/22:5(7Z,10Z,13Z,16Z,19Z)/14:1(9Z)); TG(22:0/22:5(7Z,10Z,13Z,16Z,19Z)/16:1(9Z)); TG(22:0/22:5(7Z,10Z,13Z,16Z,19Z)/18:1(11Z)); TG(22:0/22:5(7Z,10Z,13Z,16Z,19Z)/18:1(9Z)); TG(22:0/22:5(7Z,10Z,13Z,16Z,19Z)/20:1(11Z)); TG(22:0/22:5(7Z,10Z,13Z,16Z,19Z)/20:3(5Z,8Z,11Z)); TG(22:0/22:5(7Z,10Z,13Z,16Z,19Z)/22:1(13Z)); TG(22:0/22:5(7Z,10Z,13Z,16Z,19Z)/24:1(15Z)); TG(22:0/22:5(7Z,10Z,13Z,16Z,19Z)/18:2(9Z,12Z)); TG(22:0/22:5(7Z,10Z,13Z,16Z,19Z)/18:3(6Z,9Z,12Z)); TG(22:0/22:5(7Z,10Z,13Z,16Z,19Z)/20:2n6); TG(22:0/22:5(7Z,10Z,13Z,16Z,19Z)/20:3n6); TG(22:0/22:5(7Z,10Z,13Z,16Z,19Z)/20:4(5Z,8Z,11Z,14Z)); TG(22:0/22:5(7Z,10Z,13Z,16Z,19Z)/22:2(13Z,16Z)); TG(22:0/22:5(7Z,10Z,13Z,16Z,19Z)/22:4(7Z,10Z,13Z,16Z)); TG(22:0/22:5(7Z,10Z,13Z,16Z,19Z)/22:5(4Z,7Z,10Z,13Z,16Z)); TG(22:0/22:5(7Z,10Z,13Z,16Z,19Z)/18:3(9Z,12Z,15Z)); TG(22:0/22:5(7Z,10Z,13Z,16Z,19Z)/18:4(6Z,9Z,12Z,15Z)); TG(22:0/22:5(7Z,10Z,13Z,16Z,19Z)/20:4(8Z,11Z,14Z,17Z)); TG(22:0/22:5(7Z,10Z,13Z,16Z,19Z)/20:5(5Z,8Z,11Z,14Z,17Z)); TG(22:0/22:5(7Z,10Z,13Z,16Z,19Z)/22:5(7Z,10Z,13Z,16Z,19Z)); TG(22:0/22:5(7Z,10Z,13Z,16Z,19Z)/22:6(4Z,7Z,10Z,13Z,16Z,19Z)); TG(22:0/22:5(7Z,10Z,13Z,16Z,19Z)/O-18:0); TG(22:0/22:6(4Z,7Z,10Z,13Z,16Z,19Z)/22:0); TG(22:0/22:6(4Z,7Z,10Z,13Z,16Z,19Z)/24:0); TG(22:0/22:6(4Z,7Z,10Z,13Z,16Z,19Z)/14:1(9Z)); TG(22:0/22:6(4Z,7Z,10Z,13Z,16Z,19Z)/16:1(9Z)); TG(22:0/22:6(4Z,7Z,10Z,13Z,16Z,19Z)/18:1(11Z)); TG(22:0/22:6(4Z,7Z,10Z,13Z,16Z,19Z)/18:1(9Z)); TG(22:0/22:6(4Z,7Z,10Z,13Z,16Z,19Z)/20:1(11Z)); TG(22:0/22:6(4Z,7Z,10Z,13Z,16Z,19Z)/20:3(5Z,8Z,11Z)); TG(22:0/22:6(4Z,7Z,10Z,13Z,16Z,19Z)/22:1(13Z)); TG(22:0/22:6(4Z,7Z,10Z,13Z,16Z,19Z)/24:1(15Z)); TG(22:0/22:6(4Z,7Z,10Z,13Z,16Z,19Z)/18:2(9Z,12Z)); TG(22:0/22:6(4Z,7Z,10Z,13Z,16Z,19Z)/18:3(6Z,9Z,12Z)); TG(22:0/22:6(4Z,7Z,10Z,13Z,16Z,19Z)/20:2n6); TG(22:0/22:6(4Z,7Z,10Z,13Z,16Z,19Z)/20:3n6); TG(22:0/22:6(4Z,7Z,10Z,13Z,16Z,19Z)/20:4(5Z,8Z,11Z,14Z)); TG(22:0/22:6(4Z,7Z,10Z,13Z,16Z,19Z)/22:2(13Z,16Z)); TG(22:0/22:6(4Z,7Z,10Z,13Z,16Z,19Z)/22:4(7Z,10Z,13Z,16Z)); TG(22:0/22:6(4Z,7Z,10Z,13Z,16Z,19Z)/22:5(4Z,7Z,10Z,13Z,16Z)); TG(22:0/22:6(4Z,7Z,10Z,13Z,16Z,19Z)/18:3(9Z,12Z,15Z)); TG(22:0/22:6(4Z,7Z,10Z,13Z,16Z,19Z)/18:4(6Z,9Z,12Z,15Z)); TG(22:0/22:6(4Z,7Z,10Z,13Z,16Z,19Z)/20:4(8Z,11Z,14Z,17Z)); TG(22:0/22:6(4Z,7Z,10Z,13Z,16Z,19Z)/20:5(5Z,8Z,11Z,14Z,17Z)); TG(22:0/22:6(4Z,7Z,10Z,13Z,16Z,19Z)/22:5(7Z,10Z,13Z,16Z,19Z)); TG(22:0/22:6(4Z,7Z,10Z,13Z,16Z,19Z)/22:6(4Z,7Z,10Z,13Z,16Z,19Z)); TG(22:0/22:6(4Z,7Z,10Z,13Z,16Z,19Z)/O-18:0); TG(22:0/O-18:0/22:0); TG(22:0/O-18:0/24:0); TG(22:0/O-18:0/14:1(9Z)); TG(22:0/O-18:0/16:1(9Z)); TG(22:0/O-18:0/18:1(11Z)); TG(22:0/O-18:0/18:1(9Z)); TG(22:0/O-18:0/20:1(11Z)); TG(22:0/O-18:0/20:3(5Z,8Z,11Z)); TG(22:0/O-18:0/22:1(13Z)); TG(22:0/O-18:0/24:1(15Z)); TG(22:0/O-18:0/18:2(9Z,12Z)); TG(22:0/O-18:0/18:3(6Z,9Z,12Z)); TG(22:0/O-18:0/20:2n6); TG(22:0/O-18:0/20:3n6); TG(22:0/O-18:0/20:4(5Z,8Z,11Z,14Z)); TG(22:0/O-18:0/22:2(13Z,16Z)); TG(22:0/O-18:0/22:4(7Z,10Z,13Z,16Z)); TG(22:0/O-18:0/22:5(4Z,7Z,10Z,13Z,16Z)); TG(22:0/O-18:0/18:3(9Z,12Z,15Z)); TG(22:0/O-18:0/18:4(6Z,9Z,12Z,15Z)); TG(22:0/O-18:0/20:4(8Z,11Z,14Z,17Z)); TG(22:0/O-18:0/20:5(5Z,8Z,11Z,14Z,17Z)); TG(22:0/O-18:0/22:5(7Z,10Z,13Z,16Z,19Z)); TG(22:0/O-18:0/22:6(4Z,7Z,10Z,13Z,16Z,19Z)); TG(24:0/14:0/24:0); TG(24:0/14:0/14:1(9Z)); TG(24:0/14:0/16:1(9Z)); TG(24:0/14:0/18:1(11Z)); TG(24:0/14:0/18:1(9Z)); TG(24:0/14:0/20:1(11Z)); TG(24:0/14:0/20:3(5Z,8Z,11Z)); TG(24:0/14:0/22:1(13Z)); TG(24:0/14:0/24:1(15Z)); TG(24:0/14:0/18:2(9Z,12Z)); TG(24:0/14:0/18:3(6Z,9Z,12Z)); TG(24:0/14:0/20:2n6); TG(24:0/14:0/20:3n6); TG(24:0/14:0/20:4(5Z,8Z,11Z,14Z)); TG(24:0/14:0/22:2(13Z,16Z)); TG(24:0/14:0/22:4(7Z,10Z,13Z,16Z)); TG(24:0/14:0/22:5(4Z,7Z,10Z,13Z,16Z)); TG(24:0/14:0/18:3(9Z,12Z,15Z)); TG(24:0/14:0/18:4(6Z,9Z,12Z,15Z)); TG(24:0/14:0/20:4(8Z,11Z,14Z,17Z)); TG(24:0/14:0/20:5(5Z,8Z,11Z,14Z,17Z)); TG(24:0/14:0/22:5(7Z,10Z,13Z,16Z,19Z)); TG(24:0/14:0/22:6(4Z,7Z,10Z,13Z,16Z,19Z)); TG(24:0/14:0/O-18:0); TG(24:0/15:0/24:0); TG(24:0/15:0/14:1(9Z)); TG(24:0/15:0/16:1(9Z)); TG(24:0/15:0/18:1(11Z)); TG(24:0/15:0/18:1(9Z)); TG(24:0/15:0/20:1(11Z)); TG(24:0/15:0/20:3(5Z,8Z,11Z)); TG(24:0/15:0/22:1(13Z)); TG(24:0/15:0/24:1(15Z)); TG(24:0/15:0/18:2(9Z,12Z)); TG(24:0/15:0/18:3(6Z,9Z,12Z)); TG(24:0/15:0/20:2n6); TG(24:0/15:0/20:3n6); TG(24:0/15:0/20:4(5Z,8Z,11Z,14Z)); TG(24:0/15:0/22:2(13Z,16Z)); TG(24:0/15:0/22:4(7Z,10Z,13Z,16Z)); TG(24:0/15:0/22:5(4Z,7Z,10Z,13Z,16Z)); TG(24:0/15:0/18:3(9Z,12Z,15Z)); TG(24:0/15:0/18:4(6Z,9Z,12Z,15Z)); TG(24:0/15:0/20:4(8Z,11Z,14Z,17Z)); TG(24:0/15:0/20:5(5Z,8Z,11Z,14Z,17Z)); TG(24:0/15:0/22:5(7Z,10Z,13Z,16Z,19Z)); TG(24:0/15:0/22:6(4Z,7Z,10Z,13Z,16Z,19Z)); TG(24:0/15:0/O-18:0); TG(24:0/16:0/24:0); TG(24:0/16:0/14:1(9Z)); TG(24:0/16:0/16:1(9Z)); TG(24:0/16:0/18:1(11Z)); TG(24:0/16:0/18:1(9Z)); TG(24:0/16:0/20:1(11Z)); TG(24:0/16:0/20:3(5Z,8Z,11Z)); TG(24:0/16:0/22:1(13Z)); TG(24:0/16:0/24:1(15Z)); TG(24:0/16:0/18:2(9Z,12Z)); TG(24:0/16:0/18:3(6Z,9Z,12Z)); TG(24:0/16:0/20:2n6); TG(24:0/16:0/20:3n6); TG(24:0/16:0/20:4(5Z,8Z,11Z,14Z)); TG(24:0/16:0/22:2(13Z,16Z)); TG(24:0/16:0/22:4(7Z,10Z,13Z,16Z)); TG(24:0/16:0/22:5(4Z,7Z,10Z,13Z,16Z)); TG(24:0/16:0/18:3(9Z,12Z,15Z)); TG(24:0/16:0/18:4(6Z,9Z,12Z,15Z)); TG(24:0/16:0/20:4(8Z,11Z,14Z,17Z)); TG(24:0/16:0/20:5(5Z,8Z,11Z,14Z,17Z)); TG(24:0/16:0/22:5(7Z,10Z,13Z,16Z,19Z)); TG(24:0/16:0/22:6(4Z,7Z,10Z,13Z,16Z,19Z)); TG(24:0/16:0/O-18:0); TG(24:0/18:0/24:0); TG(24:0/18:0/14:1(9Z)); TG(24:0/18:0/16:1(9Z)); TG(24:0/18:0/18:1(11Z)); TG(24:0/18:0/18:1(9Z)); TG(24:0/18:0/20:1(11Z)); TG(24:0/18:0/20:3(5Z,8Z,11Z)); TG(24:0/18:0/22:1(13Z)); TG(24:0/18:0/24:1(15Z)); TG(24:0/18:0/18:2(9Z,12Z)); TG(24:0/18:0/18:3(6Z,9Z,12Z)); TG(24:0/18:0/20:2n6); TG(24:0/18:0/20:3n6); TG(24:0/18:0/20:4(5Z,8Z,11Z,14Z)); TG(24:0/18:0/22:2(13Z,16Z)); TG(24:0/18:0/22:4(7Z,10Z,13Z,16Z)); TG(24:0/18:0/22:5(4Z,7Z,10Z,13Z,16Z)); TG(24:0/18:0/18:3(9Z,12Z,15Z)); TG(24:0/18:0/18:4(6Z,9Z,12Z,15Z)); TG(24:0/18:0/20:4(8Z,11Z,14Z,17Z)); TG(24:0/18:0/20:5(5Z,8Z,11Z,14Z,17Z)); TG(24:0/18:0/22:5(7Z,10Z,13Z,16Z,19Z)); TG(24:0/18:0/22:6(4Z,7Z,10Z,13Z,16Z,19Z)); TG(24:0/18:0/O-18:0); TG(24:0/20:0/24:0); TG(24:0/20:0/14:1(9Z)); TG(24:0/20:0/16:1(9Z)); TG(24:0/20:0/18:1(11Z)); TG(24:0/20:0/18:1(9Z)); TG(24:0/20:0/20:1(11Z)); TG(24:0/20:0/20:3(5Z,8Z,11Z))